Model Exported from COBRA Toolbox (hongzhonglu/yeast_GEM_multi_omics_analysis): Lysine metabolism
Organism: Saccharomyces cerevisiae S288C
8 reactions and 13 genes.

1. 2-aminoadipate transaminase
   2-oxoadipic acid + L-glutamate <=> 2-oxoglutarate + L-2-aminoadipate  (cytoplasm)
   Genes: YER152C or ARO8 or BNA3

2. L-aminoadipate-semialdehyde dehydrogenase (NADPH)
   ATP + H+ + L-2-aminoadipate + NADPH => AMP + diphosphate + L-allysine + NADP(+)  (cytoplasm)
   Genes: LYS2 and LYS5

3. saccharopine dehydrogenase (NADP, L-glutamate forming)
   H+ + L-allysine + L-glutamate + NADPH => H2O + L-saccharopine + NADP(+)  (cytoplasm)
   Genes: LYS9

4. saccharopine dehydrogenase (NAD, L-lysine forming)
   H2O + L-saccharopine + NAD => 2-oxoglutarate + H+ + L-lysine + NADH  (cytoplasm)
   Genes: LYS1

5. 2-methylcitrate dehydratase
   homocitrate <=> but-1-ene-1,2,4-tricarboxylic acid + H2O  (cytoplasm)
   Genes: LYS4
   Note: MetaNetX ID curated (PR #220)

6. homoacontinate hydratase
   but-1-ene-1,2,4-tricarboxylic acid + H2O <=> homoisocitrate  (cytoplasm)
   Genes: ACO2 or LYS4

7. homoisocitrate dehydrogenase
   homoisocitrate + NAD => 2-oxoadipic acid + carbon dioxide + NADH  (cytoplasm)
   Genes: LYS12
   Note: model.S(606,430) curated (PR #222)

8. S-Adenosyl-L-methionine:histone-L-lysine N6-methyltransferase
   S-adenosyl-L-methionine + L-lysine-[histone] <=> H+ + S-adenosyl-L-homocysteine + N6-methyl-L-lysine-[histone]  (cytoplasm)
   Genes: SET1 or DOT1 or SET2
   Note: added after new annotation (PR #142)